One subsystem of SRR9205841.asm1 (Gibbons-Lab/2021_microbiome_course_data), a genome-scale metabolic model of an organism or community that the file does not name: 410 reactions and 505 genes (part 2 of 3).
The model file names no subsystems; reactions are grouped by the subsystem or pathway that their identifiers have in BiGG, VMH, KEGG or MetaCyc, so a group may be only a fragment of its pathway.

- ATP [cytosol] + L-Glutamine [periplasm] + H2O [cytosol] => ADP [cytosol] + L-Glutamine [cytosol] + H+ [cytosol] + Phosphate [cytosol]. L-glutamine transport via ABC system (periplasm) (EC 3.6.3.21), encoded by (k141_478_104 and k141_529_147) or (k141_467_64 and k141_467_65 and k141_467_66) or (k141_467_64 and k141_467_66 and k141_483_24). Rhea 29895, 29896; MetaNetX MNXR100258.
- ATP [cytosol] + L-Glutamate [periplasm] + H2O [cytosol] => ADP [cytosol] + L-Glutamate [cytosol] + H+ [cytosol] + Phosphate [cytosol]. L-glutamate transport via ABC system (periplasm) (EC 3.6.3.21), encoded by (k141_279_165 and k141_279_166 and k141_532_451 and k141_532_452) or (k141_448_2 and k141_448_3 and k141_448_4 and k141_448_5) or (k141_532_449 and k141_532_450 and k141_532_451 and k141_532_452). Rhea 29035, 29036; MetaNetX MNXR100299.
- 4-Aminobutanoate [cytosol] + L-Glutamate [periplasm] <=> 4-Aminobutanoate [periplasm] + L-Glutamate [cytosol]. 4-aminobutyrate/glutamate antiport (periplasm), encoded by k141_169_6. Rhea 28919, 28920; MetaNetX MNXR100276.
- 4-Aminobutanoate [periplasm] + H+ [periplasm] => 4-Aminobutanoate [cytosol] + H+ [cytosol]. 4-aminobutyrate transport in via proton symport (periplasm), encoded by k141_91_359. Rhea 28915, 28916; MetaNetX MNXR94994.
- L-Glutamate [periplasm] + H+ [periplasm] => L-Glutamate [cytosol] + H+ [cytosol]. L-glutamate transport via proton symport, reversible (periplasm), encoded by k141_102_8 or k141_400_38. MetaNetX MNXR100300.
- L-Glutamate [periplasm] + Sodium [periplasm] => L-Glutamate [cytosol] + Sodium [cytosol]. Na+/glutamate symport (periplasm), encoded by k141_202_112 or k141_206_51. Rhea 29031, 29032; MetaNetX MNXR100285.
- D-Glyceraldehyde [periplasm] <=> D-Glyceraldehyde [cytosol]. Glyceraldehyde facilitated diffusion (periplasm), encoded by k141_214_31 or k141_541_38. MetaNetX MNXR100311.
- ATP [cytosol] + Glycerol 2-phosphate [periplasm] + H2O [cytosol] => ADP [cytosol] + Glycerol 2-phosphate [cytosol] + H+ [cytosol] + Phosphate [cytosol]. Sn-Glycerol 2-phosphate transport via ABC system (periplasm), encoded by k141_31_123 and k141_31_124 and k141_31_125 and k141_45_56. Rhea 34759, 34760; MetaNetX MNXR100318.
- ATP [cytosol] + Glycerol 3-phosphate [periplasm] + H2O [cytosol] => ADP [cytosol] + Glycerol 3-phosphate [cytosol] + H+ [cytosol] + Phosphate [cytosol]. Sn-Glycerol 3-phosphate transport via ABC system (periplasm) (EC 3.6.3.20), encoded by (k141_31_123 and k141_31_124 and k141_31_125 and k141_45_56) or (k141_31_123 and k141_31_124 and k141_45_55 and k141_45_56) or (k141_31_123 and k141_31_125 and k141_45_54 and k141_45_56) or (k141_45_53 and k141_45_54 and k141_45_55 and k141_45_56). Rhea 21668, 21669; MetaNetX MNXR100320.
- Glycerol 3-phosphate [periplasm] + Phosphate [cytosol] => Glycerol 3-phosphate [cytosol] + Phosphate [periplasm]. Glycerol-3-phosphate : phosphate antiporter (periplasm), encoded by k141_167_165 or k141_529_90. Rhea 29015, 29016; MetaNetX MNXR100321.
- (R)-Glycerate [periplasm] + H+ [periplasm] => (R)-Glycerate [cytosol] + H+ [cytosol]. D-glycerate transport via proton symport, reversible (periplasm), encoded by k141_194_67 or k141_486_131 or k141_91_217. MetaNetX MNXR100322.
- Glycolate [periplasm] + H+ [periplasm] => Glycolate [cytosol] + H+ [cytosol]. Glycolate transport via proton symport, reversible (periplasm), encoded by k141_140_15 or k141_145_11. Rhea 29411, 29412; MetaNetX MNXR100334.
- Glycolate [periplasm] + Sodium [periplasm] => Glycolate [cytosol] + Sodium [cytosol]. Glycolate transport via sodium symport (periplasm), encoded by k141_102_5 or k141_400_28. MetaNetX MNXR100335.
- Glycerol [cytosol] <=> Glycerol [periplasm]. Glycerol transport via channel (periplasm), encoded by k141_214_31 or k141_541_38 (can also be spontaneous). Rhea 29675, 29676; MetaNetX MNXR100343.
- Guanine [periplasm] + H+ [periplasm] => Guanine [cytosol] + H+ [cytosol]. Guanine transport in via proton symport (periplasm), encoded by k141_178_14 or k141_202_111 or k141_206_50. MetaNetX MNXR100466.
- Guanine [periplasm] <=> Guanine [cytosol]. Guanine transport via diffusion (periplasm), encoded by k141_400_23 or k141_76_68. MetaNetX MNXR100465.
- H2O [periplasm] <=> H2O [cytosol]. H2O transport via diffusion (periplasm), encoded by k141_434_86 or k141_478_186 (can also be spontaneous). Rhea 29667, 29668; MetaNetX MNXR98641.
- Hydrogen sulfide [cytosol] => Hydrogen sulfide [periplasm]. H2s transport (periplasm), spontaneous (no gene). MetaNetX MNXR100494.
- Hydrogen [periplasm] <=> Hydrogen [cytosol]. Hydrogen transport diffusion (periplasm), encoded by (k141_305_33 and k141_305_35 and k141_532_107) (can also be spontaneous). MetaNetX MNXR100495.
- 3 Hydroxy 4 acetylthiobutanoic acid [periplasm] <=> 3 Hydroxy 4 acetylthiobutanoic acid [cytosol]. S 3 Hydroxyacetylthio acid transport diffusion C40   periplasm, no gene assigned.
- 3-hydroxycinnamic acid [periplasm] + H+ [periplasm] => 3-hydroxycinnamic acid [cytosol] + H+ [cytosol]. 3-hydroxycinnamic acid transport via proton symport, reversible (periplasm), encoded by k141_532_159. MetaNetX MNXR100570.
- ATP [cytosol] + H2O [cytosol] + L-Histidine [periplasm] => ADP [cytosol] + H+ [cytosol] + L-Histidine [cytosol] + Phosphate [cytosol]. L-histidine transport via ABC system (periplasm) (EC 3.6.3.21), encoded by (k141_167_222 and k141_167_223 and k141_529_147 and k141_529_150) or (k141_167_222 and k141_529_147 and k141_529_149 and k141_529_150) or (k141_31_120 and k141_45_50 and k141_45_52 and k141_478_117) or (k141_448_2 and k141_448_3 and k141_448_4 and k141_448_5) or (k141_529_147 and k141_529_148 and k141_529_149 and k141_529_150). Rhea 29891, 29892; MetaNetX MNXR100644.
- H+ [periplasm] + L-Histidine [periplasm] => H+ [cytosol] + L-Histidine [cytosol]. L-histidine reversible transport via proton symport (periplasm), encoded by k141_31_102 or k141_84_92. Rhea 37047, 37048; MetaNetX MNXR100645.
- H+ [periplasm] + L-Homoserine [cytosol] => H+ [cytosol] + L-Homoserine [periplasm]. L-homoserineserine efflux via proton symport, encoded by k141_103_14 or k141_375_29 or k141_467_69. Rhea 29003, 29004; MetaNetX MNXR100676.
- 3-(3-hydroxy-phenyl)propionate [periplasm] + H+ [periplasm] => 3-(3-hydroxy-phenyl)propionate [cytosol] + H+ [cytosol]. 3-(3-hydroxyphenyl)propionate transport via proton symport, reversible (periplasm), encoded by k141_532_159. Rhea 28907, 28908; MetaNetX MNXR100696.
- H+ [periplasm] + Hypoxanthine [periplasm] => H+ [cytosol] + Hypoxanthine [cytosol]. Hypoxanthine transport in via proton symport (periplasm), encoded by k141_178_14. MetaNetX MNXR100748.
- Hypoxanthine [periplasm] <=> Hypoxanthine [cytosol]. Hypoxanthine transport (periplasm), encoded by k141_400_23. MetaNetX MNXR100749.
- Isocitrate [periplasm] + Sodium [periplasm] => Isocitrate [cytosol] + Sodium [cytosol]. Citrate transport via sodium symport  periplasm, encoded by k141_167_173 and k141_91_369 and k141_91_370.
- H+ [periplasm] + Isocitrate [periplasm] => H+ [cytosol] + Isocitrate [cytosol]. Isocitrate transport in via proton symport, encoded by k141_478_58. MetaNetX MNXR100787.
- Isocitrate [periplasm] => Isocitrate [cytosol]. Isocitrate transport periplasm, encoded by k141_91_369 and k141_91_370 and k141_91_371. MetaNetX MNXR100788.
- H+ [periplasm] + L-Idonate [periplasm] => H+ [cytosol] + L-Idonate [cytosol]. L-idonate transport via proton symport, reversible (periplasm) (EC 3.6.3), encoded by k141_31_161. Rhea 29571, 29572; MetaNetX MNXR100803.
- H+ [periplasm] + Indole [periplasm] => H+ [cytosol] + Indole [cytosol]. Indole transport via proton symport, irreversible (periplasm), encoded by k141_532_279 or (k141_146_3 and k141_448_7) or (k141_448_7 and k141_448_8) or (k141_448_8 and k141_91_17) or (k141_532_279 and k141_91_403) or (k141_448_7 and k141_448_8 and k141_91_17). Rhea 29227, 29228; MetaNetX MNXR100835.
- H+ [periplasm] + Indole [periplasm] => H+ [cytosol] + Indole [cytosol]. Indole transport via proton symport, reversible (periplasm), encoded by k141_194_100 or k141_213_61. Rhea 29227, 29228; MetaNetX MNXR100835.
- Myo-Inositol [periplasm] + Sodium [periplasm] => Myo-Inositol [cytosol] + Sodium [cytosol]. Na+/myo-inositol symporter (periplasm), encoded by k141_95_13. MetaNetX MNXR100840.
- ATP [cytosol] + H2O [cytosol] + Isethionic acid [periplasm] => ADP [cytosol] + H+ [cytosol] + Isethionic acid [cytosol] + Phosphate [cytosol]. Isethionate transport via ABC system (periplasm), encoded by k141_154_50 or k141_346_37 or (k141_154_50 and k141_532_173) or (k141_346_37 and k141_85_35) or (k141_154_49 and k141_532_172 and k141_532_173) or (k141_346_37 and k141_346_39 and k141_346_40) or (k141_346_37 and k141_346_39 and k141_85_35) or (k141_346_39 and k141_85_35 and k141_85_38) or (k141_532_171 and k141_532_172 and k141_532_173). MetaNetX MNXR100880.
- L-alanine-D-glutamate [periplasm] + H+ [periplasm] => L-alanine-D-glutamate [cytosol] + H+ [cytosol]. L-alanyl-D-glutamate transport in via proton symport (periplasm), encoded by k141_31_89 or k141_517_6 or k141_532_488. Rhea 35123, 35124; MetaNetX MNXR101004.
- L-alanine-L-glutamate [periplasm] + H+ [periplasm] => L-alanine-L-glutamate [cytosol] + H+ [cytosol]. L-alanyl-L-glutamate transport in via proton symport (periplasm), encoded by k141_31_89 or k141_517_6 or k141_532_488. Rhea 35131, 35132; MetaNetX MNXR101006.
- H+ [periplasm] + Lipoate [periplasm] => H+ [cytosol] + Lipoate [cytosol]. Lipoate transport via proton symport (periplasm), no gene assigned. MetaNetX MNXR101091.
- H+ [periplasm] + L-Lyxose [periplasm] => H+ [cytosol] + L-Lyxose [cytosol]. L-Lyxose transport via proton symport (periplasm), encoded by k141_12_59 or k141_541_100. MetaNetX MNXR101271.
- H+ [periplasm] + L-Lactate [periplasm] => H+ [cytosol] + L-Lactate [cytosol]. L-lactate reversible transport via proton symport (periplasm), encoded by k141_140_15 or k141_145_11. Rhea 29415, 29416; MetaNetX MNXR101277.
- 2 H+ [periplasm] + D-Malate [periplasm] => 2 H+ [cytosol] + D-Malate [cytosol]. D-Malate transport via proton symport (2 H) (periplasm), encoded by k141_31_63. Rhea 28715, 28716; MetaNetX MNXR101340.
- ATP [cytosol] + H2O [cytosol] + Maltohexaose [periplasm] => ADP [cytosol] + H+ [cytosol] + Maltohexaose [cytosol] + Phosphate [cytosol]. Maltohexaose transport via ABC system (periplasm), encoded by (k141_193_4 and k141_193_5 and k141_193_6 and k141_193_7) or (k141_193_4 and k141_193_5 and k141_193_6 and k141_367_17) or (k141_193_5 and k141_193_6 and k141_367_17 and k141_367_20) or (k141_193_5 and k141_193_7 and k141_367_18 and k141_367_20). MetaNetX MNXR101353.
- ATP [cytosol] + H2O [cytosol] + Maltopentaose [periplasm] => ADP [cytosol] + H+ [cytosol] + Maltopentaose [cytosol] + Phosphate [cytosol]. Maltopentaose transport via ABC system (periplasm), encoded by (k141_193_4 and k141_193_5 and k141_193_6 and k141_193_7) or (k141_193_4 and k141_193_5 and k141_193_6 and k141_367_17) or (k141_193_5 and k141_193_6 and k141_367_17 and k141_367_20) or (k141_193_5 and k141_193_7 and k141_367_18 and k141_367_20). MetaNetX MNXR101355.
- ATP [cytosol] + H2O [cytosol] + Maltotriose [periplasm] => ADP [cytosol] + H+ [cytosol] + Maltotriose [cytosol] + Phosphate [cytosol]. Maltotriose transport via ABC system (periplasm) (EC 3.6.3), encoded by (k141_193_4 and k141_193_5 and k141_193_6 and k141_193_7) or (k141_193_4 and k141_193_5 and k141_193_6 and k141_367_17) or (k141_193_5 and k141_193_6 and k141_367_17 and k141_367_20) or (k141_193_5 and k141_193_7 and k141_367_18 and k141_367_20). MetaNetX MNXR101358.
- ATP [cytosol] + H2O [cytosol] + Maltotetraose [periplasm] => ADP [cytosol] + H+ [cytosol] + Maltotetraose [cytosol] + Phosphate [cytosol]. Maltotetraose transport via ABC system (periplasm) (EC 3.6.3), encoded by (k141_193_4 and k141_193_5 and k141_193_6 and k141_193_7) or (k141_193_4 and k141_193_5 and k141_193_6 and k141_367_17) or (k141_193_5 and k141_193_6 and k141_367_17 and k141_367_20) or (k141_193_5 and k141_193_7 and k141_367_18 and k141_367_20). MetaNetX MNXR101360.
- ATP [cytosol] + H2O [cytosol] + Maltose [periplasm] => ADP [cytosol] + H+ [cytosol] + Maltose [cytosol] + Phosphate [cytosol]. Maltose transport via ABC system (periplasm) (EC 3.6.3.19), encoded by (k141_193_4 and k141_193_5 and k141_193_6 and k141_193_7) or (k141_193_4 and k141_193_5 and k141_193_6 and k141_367_17) or (k141_193_5 and k141_193_6 and k141_367_17 and k141_367_20) or (k141_193_5 and k141_193_7 and k141_367_18 and k141_367_20). Rhea 22132, 22133; MetaNetX MNXR101362.
- 2 H+ [periplasm] + L-Malate [periplasm] => 2 H+ [cytosol] + L-Malate [cytosol]. Malate transport via proton symport (2 H) (periplasm), encoded by k141_142_2 or k141_31_63. Rhea 29339, 29340; MetaNetX MNXR101370.
- 3 H+ [periplasm] + L-Malate [periplasm] => 3 H+ [cytosol] + L-Malate [cytosol]. Malate transport via proton symport (3 H) (periplasm), encoded by k141_13_484 or k141_189_165 or k141_400_89 or k141_56_6. MetaNetX MNXR101371.
- D-Mannose 6-phosphate [periplasm] + 2 Phosphate [cytosol] => D-Mannose 6-phosphate [cytosol] + 2 Phosphate [periplasm]. Mannose-6-phosphate transport via phosphate antiport (periplasm), encoded by k141_206_3. MetaNetX MNXR101384.
- Methanol [periplasm] <=> Methanol [cytosol]. Methanol reversible transport via diffusion (periplasm), spontaneous (no gene). Rhea 34871, 34872; MetaNetX MNXR101464.
- ATP [cytosol] + H2O [cytosol] + D-Methionine [periplasm] => ADP [cytosol] + H+ [cytosol] + D-Methionine [cytosol] + Phosphate [cytosol]. D-methionine transport via ABC system (periplasm), encoded by (k141_245_97 and k141_245_98) or (k141_120_2 and k141_120_3 and k141_245_96) or (k141_120_3 and k141_245_96 and k141_245_98) or (k141_234_9 and k141_245_96 and k141_532_321) or (k141_234_9 and k141_9_18 and k141_9_20) or (k141_245_96 and k141_245_97 and k141_245_98). Rhea 29767, 29768; MetaNetX MNXR101472.
- H+ [periplasm] + 1-O-methyl-Beta-D-glucuronate [periplasm] => H+ [cytosol] + 1-O-methyl-Beta-D-glucuronate [cytosol]. 1-O-methyl-Beta-D-glucuronate transport via proton symport (periplasm), encoded by k141_541_132.
- ATP [cytosol] + H2O [cytosol] + L-Methionine Sulfoxide [periplasm] => ADP [cytosol] + H+ [cytosol] + L-Methionine Sulfoxide [cytosol] + Phosphate [cytosol]. L-methionine S-oxide transport via ABC system (periplasm), no gene assigned. MetaNetX MNXR101482.
- ATP [cytosol] + H2O [cytosol] + L-methionine-R-sulfoxide [periplasm] => ADP [cytosol] + H+ [cytosol] + L-methionine-R-sulfoxide [cytosol] + Phosphate [cytosol]. L-methionine R-oxide transport via ABC system (periplasm), no gene assigned. MetaNetX MNXR138592.
- H+ [periplasm] + Magnesium [periplasm] => H+ [cytosol] + Magnesium [cytosol]. Magnesium transport in via proton symport (periplasm), encoded by k141_0_20 or k141_103_8. MetaNetX MNXR101553.
- H+ [periplasm] + S-Methyl-L-methionine [periplasm] => H+ [cytosol] + S-Methyl-L-methionine [cytosol]. S-methylmethionine permease (periplasm), encoded by k141_154_47 or k141_532_160. MetaNetX MNXR101658.
- ATP [cytosol] + H2O [cytosol] + Methanesulfonate [periplasm] => ADP [cytosol] + H+ [cytosol] + Methanesulfonate [cytosol] + Phosphate [cytosol]. Methanesulfonate transport via ABC system (periplasm), encoded by k141_154_50 or k141_346_37 or (k141_154_50 and k141_532_173) or (k141_346_37 and k141_85_35) or (k141_154_49 and k141_532_172 and k141_532_173) or (k141_346_37 and k141_346_39 and k141_346_40) or (k141_346_37 and k141_346_39 and k141_85_35) or (k141_346_39 and k141_85_35 and k141_85_38). MetaNetX MNXR101741.
- M-Xylene [periplasm] <=> M-Xylene [cytosol]. Passive diffusion, no gene assigned. MetaNetX MNXR101794.
- H+ [periplasm] + Nicotinate [periplasm] => H+ [cytosol] + Nicotinate [cytosol]. Nicotinic acid transport via proton symport  periplasm, encoded by k141_45_6. MetaNetX MNXR101858.
- H+ [periplasm] + Ammonium [cytosol] => H+ [cytosol] + Ammonium [periplasm]. Ammonia transport out via proton antiport, encoded by k141_453_433.
- NMN [periplasm] => NMN [cytosol]. NMN permease (periplasm), encoded by k141_467_2 or k141_6_31. Rhea 28482, 28483; MetaNetX MNXR101972.
- ATP [cytosol] + H2O [cytosol] + Nitrate [periplasm] => ADP [cytosol] + H+ [cytosol] + Nitrate [cytosol] + Phosphate [cytosol]. Nitrate transport via ABC system (periplasm) (EC 3.6.3.26), encoded by (k141_346_39 and k141_532_172) or (k141_51_24 and k141_51_25) or (k141_51_25 and k141_532_173) or (k141_154_50 and k141_51_24 and k141_51_25) or (k141_154_50 and k141_51_25 and k141_532_173) or (k141_51_23 and k141_51_24 and k141_51_25) or (k141_51_23 and k141_51_25 and k141_532_173) or (k141_154_50 and k141_51_23 and k141_51_24 and k141_51_25) or (k141_154_50 and k141_51_23 and k141_51_25 and k141_532_173). Rhea 13181, 13182; MetaNetX MNXR101991.
- H+ [periplasm] + Nitrate [periplasm] => H+ [cytosol] + Nitrate [cytosol]. Nitrate transport in via proton symport (periplasm), encoded by k141_225_259. MetaNetX MNXR101993.
- 2 H+ [periplasm] + Oxaloacetate [periplasm] => 2 H+ [cytosol] + Oxaloacetate [cytosol]. Oxaloacetate transport via proton symport 2 H  periplasm, encoded by k141_31_63. MetaNetX MNXR102101.
- 2 H+ [periplasm] + Orotate [periplasm] => 2 H+ [cytosol] + Orotate [cytosol]. Orotate transport via proton symport (2 H) (periplasm), encoded by k141_142_2 or k141_31_63. Rhea 29347, 29348; MetaNetX MNXR102229.
- ATP [cytosol] + H2O [cytosol] + 1,2-didodecanoyl-sn-glycerol 3-phosphate [cytosol] => ADP [cytosol] + H+ [cytosol] + 1,2-didodecanoyl-sn-glycerol 3-phosphate [periplasm] + Phosphate [cytosol]. Phosphatidate transport via ABC system (n-C12:0, periplasm), encoded by k141_467_152 or k141_85_16. MetaNetX MNXR102304.
- ATP [cytosol] + H2O [cytosol] + 1,2-ditetradecanoyl-sn-glycerol 3-phosphate [cytosol] => ADP [cytosol] + H+ [cytosol] + 1,2-ditetradecanoyl-sn-glycerol 3-phosphate [periplasm] + Phosphate [cytosol]. Phosphatidate transport via ABC system (n-C14:0, periplasm), encoded by k141_467_152 or k141_85_16. MetaNetX MNXR102305.
- ATP [cytosol] + H2O [cytosol] + 1,2-ditetradec-7-enoyl-sn-glycerol 3-phosphate [cytosol] => ADP [cytosol] + H+ [cytosol] + 1,2-ditetradec-7-enoyl-sn-glycerol 3-phosphate [periplasm] + Phosphate [cytosol]. Phosphatidate transport via ABC system (n-C14:1, periplasm), encoded by k141_467_152 or k141_85_16. MetaNetX MNXR102306.
- ATP [cytosol] + H2O [cytosol] + 1,2-dihexadecanoyl-sn-glycerol 3-phosphate [cytosol] => ADP [cytosol] + H+ [cytosol] + 1,2-dihexadecanoyl-sn-glycerol 3-phosphate [periplasm] + Phosphate [cytosol]. Phosphatidate transport via ABC system (n-C16:0, periplasm), encoded by k141_467_152 or k141_85_16. MetaNetX MNXR102307.
- ATP [cytosol] + H2O [cytosol] + 1,2-dihexadec-9-enoyl-sn-glycerol 3-phosphate [cytosol] => ADP [cytosol] + H+ [cytosol] + 1,2-dihexadec-9-enoyl-sn-glycerol 3-phosphate [periplasm] + Phosphate [cytosol]. Phosphatidate transport via ABC system (n-C16:1, periplasm), encoded by k141_467_152 or k141_85_16. MetaNetX MNXR102308.
- ATP [cytosol] + H2O [cytosol] + 1,2-dioctadecanoyl-sn-glycerol 3-phosphate [cytosol] => ADP [cytosol] + H+ [cytosol] + 1,2-dioctadecanoyl-sn-glycerol 3-phosphate [periplasm] + Phosphate [cytosol]. Phosphatidate transport via ABC system (n-C18:0, periplasm), encoded by k141_467_152 or k141_85_16. MetaNetX MNXR102309.
- ATP [cytosol] + H2O [cytosol] + 1,2-dioctadec-11-enoyl-sn-glycerol 3-phosphate [cytosol] => ADP [cytosol] + H+ [cytosol] + 1,2-dioctadec-11-enoyl-sn-glycerol 3-phosphate [periplasm] + Phosphate [cytosol]. Phosphatidate transport via ABC system (n-C18:1, periplasm), encoded by k141_467_152 or k141_85_16. MetaNetX MNXR102310.
- Sodium [periplasm] + Phenylacetic acid [periplasm] <=> Sodium [cytosol] + Phenylacetic acid [cytosol]. Phenylacetic acid transport via sodium symport MSF, encoded by k141_400_28. MetaNetX MNXR102322.
- ATP [cytosol] + H2O [cytosol] + Phosphatidylethanolamine (didodecanoyl, n-C12:0) [cytosol] => ADP [cytosol] + H+ [cytosol] + Phosphatidylethanolamine (didodecanoyl, n-C12:0) [periplasm] + Phosphate [cytosol]. Phosphatidylethanolamine transport via ABC system (n-C12:0, periplasm), encoded by k141_467_152 or k141_85_16. MetaNetX MNXR102441.
- ATP [cytosol] + H2O [cytosol] + Phosphatidylethanolamine (ditetradecanoyl, n-C14:0) [cytosol] => ADP [cytosol] + H+ [cytosol] + Phosphatidylethanolamine (ditetradecanoyl, n-C14:0) [periplasm] + Phosphate [cytosol]. Phosphatidylethanolamine transport via ABC system (n-C14:0, periplasm), encoded by k141_467_152 or k141_85_16. MetaNetX MNXR102442.
- ATP [cytosol] + H2O [cytosol] + Phosphatidylethanolamine (ditetradec-7-enoyl, n-C14:1) [cytosol] => ADP [cytosol] + H+ [cytosol] + Phosphatidylethanolamine (ditetradec-7-enoyl, n-C14:1) [periplasm] + Phosphate [cytosol]. Phosphatidylethanolamine transport via ABC system (n-C14:1, periplasm), encoded by k141_467_152 or k141_85_16. MetaNetX MNXR102443.
- ATP [cytosol] + H2O [cytosol] + Phosphatidylethanolamine (dihexadecanoyl, n-C16:0) [cytosol] => ADP [cytosol] + H+ [cytosol] + Phosphatidylethanolamine (dihexadecanoyl, n-C16:0) [periplasm] + Phosphate [cytosol]. Phosphatidylethanolamine transport via ABC system (n-C16:0, periplasm), encoded by k141_467_152 or k141_85_16. MetaNetX MNXR102444.
- ATP [cytosol] + H2O [cytosol] + Phosphatidylethanolamine (dihexadec-9enoyl, n-C16:1) [cytosol] => ADP [cytosol] + H+ [cytosol] + Phosphatidylethanolamine (dihexadec-9enoyl, n-C16:1) [periplasm] + Phosphate [cytosol]. Phosphatidylethanolamine transport via ABC system (n-C16:1, periplasm), encoded by k141_467_152 or k141_85_16. MetaNetX MNXR102445.
- ATP [cytosol] + H2O [cytosol] + Phosphatidylethanolamine (dioctadecanoyl, n-C18:0) [cytosol] => ADP [cytosol] + H+ [cytosol] + Phosphatidylethanolamine (dioctadecanoyl, n-C18:0) [periplasm] + Phosphate [cytosol]. Phosphatidylethanolamine transport via ABC system (n-C18:0, periplasm), encoded by k141_467_152 or k141_85_16. MetaNetX MNXR102450.
- ATP [cytosol] + H2O [cytosol] + Phosphatidylethanolamine (dioctadec-11-enoyl, n-C18:1) [cytosol] => ADP [cytosol] + H+ [cytosol] + Phosphatidylethanolamine (dioctadec-11-enoyl, n-C18:1) [periplasm] + Phosphate [cytosol]. Phosphatidylethanolamine transport via ABC system (n-C18:1, periplasm), encoded by k141_467_152 or k141_85_16. MetaNetX MNXR102459.
- Phosphoenolpyruvate [periplasm] + Phosphate [cytosol] => Phosphoenolpyruvate [cytosol] + Phosphate [periplasm]. Phosphoenolpyruvate phosphate antiporter periplasm, encoded by k141_44_7. MetaNetX MNXR102490.
- N-Acetyl-D-glucosamine [periplasm] + Phosphoenolpyruvate [cytosol] => N-Acetyl-D-glucosamine 6-phosphate [cytosol] + Pyruvate [cytosol]. N-Acetyl-D-glucosamine transport via PEP:Pyr PTS  (periplasm), encoded by (k141_212_11 and k141_222_34) or (k141_212_11 and k141_222_33 and k141_222_34) or (k141_212_11 and k141_222_34 and k141_326_36) or (k141_222_34 and k141_326_35 and k141_363_18) or (k141_222_33 and k141_222_34 and k141_326_35 and k141_363_18) or (k141_222_34 and k141_326_35 and k141_326_36 and k141_363_18) or (k141_222_34 and k141_326_35 and k141_326_36 and k141_71_122). MetaNetX MNXR95253.
- N-Acetyl-D-mannosamine [periplasm] + Phosphoenolpyruvate [cytosol] => N-Acetyl-D-mannosamine 6-phosphate [cytosol] + Pyruvate [cytosol]. N-acetyl-D-mannosamine transport via PTS  (periplasm), encoded by (k141_113_171 and k141_222_34 and k141_453_327 and k141_453_328) or (k141_113_170 and k141_222_33 and k141_222_34 and k141_453_327 and k141_453_329) or (k141_113_170 and k141_222_34 and k141_326_36 and k141_453_327 and k141_453_329) or (k141_222_34 and k141_326_36 and k141_453_327 and k141_453_328 and k141_453_329). MetaNetX MNXR95275.
- N-Acetylmuramate [periplasm] + Phosphoenolpyruvate [cytosol] => N-acetylmuramate 6-phosphate [cytosol] + Pyruvate [cytosol]. N-acetylmuramate transport via PEP:Pyr PTS (periplasm), encoded by (k141_222_34 and k141_326_35 and k141_326_36) or (k141_222_33 and k141_222_34 and k141_326_35 and k141_38_11) or (k141_222_34 and k141_326_35 and k141_326_36 and k141_38_11). MetaNetX MNXR95278.
- Arbutin [periplasm] + Phosphoenolpyruvate [cytosol] => Arbutin 6-phosphate [cytosol] + Pyruvate [cytosol]. Arbutin transport via PEP:Pyr PTS (periplasm), encoded by (k141_222_34 and k141_326_36 and k141_480_17) or (k141_222_34 and k141_326_36 and k141_91_309) or (k141_222_34 and k141_326_36 and k141_91_310). Rhea 34943, 34944; MetaNetX MNXR95932.
- L-Ascorbate [periplasm] + Phosphoenolpyruvate [cytosol] => L-ascorbate-6-phosphate [cytosol] + Pyruvate [cytosol]. L-ascorbate transport via PEP:Pyr PTS (periplasm), encoded by (k141_189_114 and k141_189_115 and k141_222_34 and k141_326_36) or (k141_189_114 and k141_222_34 and k141_326_36 and k141_56_58) or (k141_189_114 and k141_189_115 and k141_189_116 and k141_222_34 and k141_326_36) or (k141_189_114 and k141_189_116 and k141_222_34 and k141_326_36 and k141_56_58) or (k141_189_115 and k141_189_116 and k141_222_33 and k141_222_34 and k141_56_59). MetaNetX MNXR138069.
- Cellobiose [extracellular space] + Phosphoenolpyruvate [cytosol] => 6-Phospho-beta-D-glucosyl-(1,4)-D-glucose [cytosol] + Pyruvate [cytosol]. Cellobiose transport via PEPPyr PTS, encoded by k141_326_36 or (k141_209_5 and k141_326_36) or (k141_107_3 and k141_326_36 and k141_361_44) or (k141_202_53 and k141_209_5 and k141_326_36) or (k141_222_34 and k141_326_36 and k141_91_310) or (k141_107_3 and k141_209_5 and k141_326_36 and k141_361_44) or (k141_108_3 and k141_202_50 and k141_209_5 and k141_326_36) or (k141_222_34 and k141_326_36 and k141_361_42 and k141_361_43 and k141_361_44). MetaNetX MNXR96586.
- N,N'-diacetylchitobiose [periplasm] + Phosphoenolpyruvate [cytosol] => Diacetylchitobiose-6-phosphate [cytosol] + Pyruvate [cytosol]. Chitobiose transport via PEP:Pyr PTS (periplasm), encoded by k141_326_36 or (k141_222_34 and k141_326_36 and k141_361_42 and k141_361_43 and k141_361_44). MetaNetX MNXR138170.
- D-Fructose [periplasm] + Phosphoenolpyruvate [cytosol] => D-Fructose 6-phosphate [cytosol] + Pyruvate [cytosol]. Fructose transport via PEP:Pyr PTS (f6p generating) (periplasm), encoded by (k141_113_171 and k141_222_34 and k141_453_327 and k141_453_328) or (k141_113_170 and k141_222_33 and k141_222_34 and k141_453_327 and k141_453_329) or (k141_113_170 and k141_222_34 and k141_326_36 and k141_453_327 and k141_453_329) or (k141_222_34 and k141_326_36 and k141_453_327 and k141_453_328 and k141_453_329). MetaNetX MNXR99662.
- D-Fructose [periplasm] + Phosphoenolpyruvate [cytosol] => D-Fructose 1-phosphate [cytosol] + Pyruvate [cytosol]. D-fructose transport via PEP:Pyr PTS (periplasm), encoded by (k141_326_36 and k141_529_28) or (k141_222_34 and k141_529_28 and k141_529_30) or (k141_167_62 and k141_222_33 and k141_222_34 and k141_529_28) or (k141_222_34 and k141_326_36 and k141_529_28 and k141_529_30). MetaNetX MNXR99661.
- Galactitol [periplasm] + Phosphoenolpyruvate [cytosol] => Galactitol 1-phosphate [cytosol] + Pyruvate [cytosol]. Galactitol transport via PEP:Pyr PTS (periplasm), encoded by (k141_222_101 and k141_222_102 and k141_222_34 and k141_326_36) or (k141_222_100 and k141_222_101 and k141_222_102 and k141_222_33 and k141_222_34) or (k141_222_100 and k141_222_101 and k141_222_102 and k141_222_34 and k141_326_36). MetaNetX MNXR100018.
- D-Glucosamine [periplasm] + Phosphoenolpyruvate [cytosol] => D-Glucosamine 6-phosphate [cytosol] + Pyruvate [cytosol]. D-glucosamine transport via PEP:Pyr PTS (periplasm), encoded by (k141_113_171 and k141_222_34 and k141_453_327 and k141_453_328) or (k141_113_170 and k141_222_33 and k141_222_34 and k141_453_327 and k141_453_329) or (k141_113_170 and k141_222_34 and k141_326_36 and k141_453_327 and k141_453_329) or (k141_222_34 and k141_326_36 and k141_453_327 and k141_453_328 and k141_453_329). MetaNetX MNXR100034.
- D-Glucose [periplasm] + Phosphoenolpyruvate [cytosol] => D-Glucose 6-phosphate [cytosol] + Pyruvate [cytosol]. D-glucose transport via PEP:Pyr PTS (periplasm), encoded by (k141_222_34 and k141_326_35) or (k141_222_34 and k141_326_35 and k141_326_36) or (k141_222_34 and k141_326_35 and k141_363_18) or (k141_113_171 and k141_222_34 and k141_453_327 and k141_453_328) or (k141_168_76 and k141_222_33 and k141_222_34 and k141_326_35) or (k141_168_76 and k141_222_34 and k141_326_35 and k141_326_36) or (k141_222_33 and k141_222_34 and k141_326_35 and k141_363_18) or (k141_222_34 and k141_326_35 and k141_326_36 and k141_363_18) or (k141_222_34 and k141_326_35 and k141_326_36 and k141_71_122) or (k141_113_170 and k141_222_33 and k141_222_34 and k141_453_327 and k141_453_329) or (k141_113_170 and k141_222_34 and k141_326_36 and k141_453_327 and k141_453_329) or (k141_222_34 and k141_326_36 and k141_453_327 and k141_453_328 and k141_453_329). MetaNetX MNXR100237.
- Maltose [periplasm] + Phosphoenolpyruvate [cytosol] => Maltose 6'-phosphate [cytosol] + Pyruvate [cytosol]. Maltose transport via PEP:Pyr PTS (periplasm), encoded by (k141_222_34 and k141_326_35) or (k141_222_34 and k141_326_35 and k141_326_36) or (k141_168_76 and k141_222_33 and k141_222_34 and k141_326_35) or (k141_168_76 and k141_222_34 and k141_326_35 and k141_326_36). MetaNetX MNXR101363.
- 2(alpha-D-Mannosyl)-D-glycerate [periplasm] + Phosphoenolpyruvate [cytosol] => 2(alpha-D-Mannosyl-6-phosphate)-D-glycerate [cytosol] + Pyruvate [cytosol]. 2-O-alpha-mannosyl-D-glycerate transport via PEP:Pyr PTS (periplasm), encoded by k141_222_34 and k141_326_36 and k141_6_45. MetaNetX MNXR101394.
- D-Mannose [periplasm] + Phosphoenolpyruvate [cytosol] => D-Mannose 6-phosphate [cytosol] + Pyruvate [cytosol]. D-mannose transport via PEP:Pyr PTS (periplasm), encoded by (k141_113_171 and k141_222_34 and k141_453_327 and k141_453_328) or (k141_113_170 and k141_222_33 and k141_222_34 and k141_453_327 and k141_453_329) or (k141_113_170 and k141_222_34 and k141_326_36 and k141_453_327 and k141_453_329) or (k141_222_34 and k141_326_36 and k141_453_327 and k141_453_328 and k141_453_329). MetaNetX MNXR101401.
- D-Mannitol [periplasm] + Phosphoenolpyruvate [cytosol] => D-Mannitol 1-phosphate [cytosol] + Pyruvate [cytosol]. Mannitol transport via PEP:Pyr PTS (periplasm), encoded by (k141_145_6 and k141_222_34) or (k141_140_24 and k141_222_33 and k141_222_34) or (k141_145_6 and k141_222_34 and k141_326_36) or (k141_140_24 and k141_167_212 and k141_222_34 and k141_326_36) or (k141_222_34 and k141_326_36 and k141_486_56 and k141_91_321 and k141_91_322). MetaNetX MNXR101677.
- Phosphoenolpyruvate [cytosol] + D-Sorbitol [periplasm] => Pyruvate [cytosol] + D-Sorbitol 6-phosphate [cytosol]. D-sorbitol transport via PEP:Pyr PTS (periplasm), encoded by (k141_222_33 and k141_222_34 and k141_91_321 and k141_91_322 and k141_91_323) or (k141_222_34 and k141_326_36 and k141_486_56 and k141_91_321 and k141_91_322). MetaNetX MNXR104290.
- Phosphoenolpyruvate [cytosol] + Sucrose [periplasm] => Pyruvate [cytosol] + Sucrose 6-phosphate [cytosol]. Sucrose transport via PEP:Pyr  (periplasm), encoded by k141_480_17 or (k141_222_34 and k141_326_35 and k141_326_36) or (k141_222_34 and k141_326_35 and k141_326_36 and k141_38_11). MetaNetX MNXR104643.
- Phosphoenolpyruvate [cytosol] + D-Tagatose [periplasm] => Pyruvate [cytosol] + D-Tagatose-1-phosphate [cytosol]. D Tagatose transport via PEPPyr PTS periplasm, encoded by k141_222_96 and k141_326_36. MetaNetX MNXR104711.
- Phosphoenolpyruvate [cytosol] + Trehalose [periplasm] => Pyruvate [cytosol] + Alpha,alpha'-Trehalose 6-phosphate [cytosol]. Trehalose transport via PEP:Pyr PTS (periplasm) (EC 2.7.1.69), encoded by k141_95_10 or (k141_222_34 and k141_281_108 and k141_326_35) or (k141_222_34 and k141_326_35 and k141_326_36) or (k141_189_45 and k141_222_33 and k141_222_34 and k141_326_35) or (k141_189_45 and k141_222_34 and k141_326_35 and k141_326_36). MetaNetX MNXR104931.
- ATP [cytosol] + H2O [cytosol] + Phosphatidylglycerol (didodecanoyl, n-C12:0) [cytosol] => ADP [cytosol] + H+ [cytosol] + Phosphatidylglycerol (didodecanoyl, n-C12:0) [periplasm] + Phosphate [cytosol]. Phosphatidylglycerol transport via ABC system (n-C12:0, periplasm), encoded by k141_467_152 or k141_85_16. MetaNetX MNXR102516.
- ATP [cytosol] + H2O [cytosol] + Phosphatidylglycerol (ditetradecanoyl, n-C14:0) [cytosol] => ADP [cytosol] + H+ [cytosol] + Phosphatidylglycerol (ditetradecanoyl, n-C14:0) [periplasm] + Phosphate [cytosol]. Phosphatidylglycerol transport via ABC system (n-C14:0, periplasm), encoded by k141_467_152 or k141_85_16. MetaNetX MNXR102517.
- ATP [cytosol] + H2O [cytosol] + Phosphatidylglycerol (ditetradec-7-enoyl, n-C14:1) [cytosol] => ADP [cytosol] + H+ [cytosol] + Phosphatidylglycerol (ditetradec-7-enoyl, n-C14:1) [periplasm] + Phosphate [cytosol]. Phosphatidylglycerol transport via ABC system (n-C14:1, periplasm), encoded by k141_467_152 or k141_85_16. MetaNetX MNXR102518.
- ATP [cytosol] + H2O [cytosol] + Phosphatidylglycerol (dihexadecanoyl, n-C16:0) [cytosol] => ADP [cytosol] + H+ [cytosol] + Phosphatidylglycerol (dihexadecanoyl, n-C16:0) [periplasm] + Phosphate [cytosol]. Phosphatidylglycerol transport via ABC system (n-C16:0, periplasm), encoded by k141_467_152 or k141_85_16. MetaNetX MNXR102519.
- ATP [cytosol] + H2O [cytosol] + Phosphatidylglycerol (dihexadec-9-enoyl, n-C16:1) [cytosol] => ADP [cytosol] + H+ [cytosol] + Phosphatidylglycerol (dihexadec-9-enoyl, n-C16:1) [periplasm] + Phosphate [cytosol]. Phosphatidylglycerol transport via ABC system (n-C16:1, periplasm), encoded by k141_467_152 or k141_85_16. MetaNetX MNXR102520.
- ATP [cytosol] + H2O [cytosol] + Phosphatidylglycerol (dioctadecanoyl, n-C18:0) [cytosol] => ADP [cytosol] + H+ [cytosol] + Phosphatidylglycerol (dioctadecanoyl, n-C18:0) [periplasm] + Phosphate [cytosol]. Phosphatidylglycerol transport via ABC system (n-C18:0, periplasm), encoded by k141_467_152 or k141_85_16. MetaNetX MNXR102521.
- ATP [cytosol] + H2O [cytosol] + Phosphatidylglycerol (dioctadec-11-enoyl, n-C18:1) [cytosol] => ADP [cytosol] + H+ [cytosol] + Phosphatidylglycerol (dioctadec-11-enoyl, n-C18:1) [periplasm] + Phosphate [cytosol]. Phosphatidylglycerol transport via ABC system (n-C18:1, periplasm), encoded by k141_467_152 or k141_85_16. MetaNetX MNXR102524.
- ATP [cytosol] + H2O [cytosol] + Phosphatidylglycerophosphate (didodecanoyl, n-C12:0) [cytosol] => ADP [cytosol] + H+ [cytosol] + Phosphatidylglycerophosphate (didodecanoyl, n-C12:0) [periplasm] + Phosphate [cytosol]. Phosphatidylglycerophosphate transport via ABC system (n-C12:0, periplasm), encoded by k141_467_152 or k141_85_16. MetaNetX MNXR102550.
- ATP [cytosol] + H2O [cytosol] + Phosphatidylglycerophosphate (ditetradecanoyl, n-C14:0) [cytosol] => ADP [cytosol] + H+ [cytosol] + Phosphatidylglycerophosphate (ditetradecanoyl, n-C14:0) [periplasm] + Phosphate [cytosol]. Phosphatidylglycerophosphate transport via ABC system (n-C14:0, periplasm), encoded by k141_467_152 or k141_85_16. MetaNetX MNXR102551.
- ATP [cytosol] + H2O [cytosol] + Phosphatidylglycerophosphate (ditetradec-7-enoyl, n-C14:1) [cytosol] => ADP [cytosol] + H+ [cytosol] + Phosphatidylglycerophosphate (ditetradec-7-enoyl, n-C14:1) [periplasm] + Phosphate [cytosol]. Phosphatidylglycerophosphate transport via ABC system (n-C14:1, periplasm), encoded by k141_467_152 or k141_85_16. MetaNetX MNXR102552.
- ATP [cytosol] + H2O [cytosol] + Phosphatidylglycerophosphate (dihexadecanoyl, n-C16:0) [cytosol] => ADP [cytosol] + H+ [cytosol] + Phosphatidylglycerophosphate (dihexadecanoyl, n-C16:0) [periplasm] + Phosphate [cytosol]. Phosphatidylglycerophosphate transport via ABC system (n-C16:0, periplasm), encoded by k141_467_152 or k141_85_16. MetaNetX MNXR102553.
- ATP [cytosol] + H2O [cytosol] + Phosphatidylglycerophosphate (dihexadec-9-enoyl, n-C16:1) [cytosol] => ADP [cytosol] + H+ [cytosol] + Phosphatidylglycerophosphate (dihexadec-9-enoyl, n-C16:1) [periplasm] + Phosphate [cytosol]. Phosphatidylglycerophosphate transport via ABC system (n-C16:1, periplasm), encoded by k141_467_152 or k141_85_16. MetaNetX MNXR102554.
- ATP [cytosol] + H2O [cytosol] + Phosphatidylglycerophosphate (dioctadecanoyl, n-C18:0) [cytosol] => ADP [cytosol] + H+ [cytosol] + Phosphatidylglycerophosphate (dioctadecanoyl, n-C18:0) [periplasm] + Phosphate [cytosol]. Phosphatidylglycerophosphate transport via ABC system (n-C18:0, periplasm), encoded by k141_467_152 or k141_85_16. MetaNetX MNXR102555.
- ATP [cytosol] + H2O [cytosol] + Phosphatidylglycerophosphate (dioctadec-11-enoyl, n-C18:1) [cytosol] => ADP [cytosol] + H+ [cytosol] + Phosphatidylglycerophosphate (dioctadec-11-enoyl, n-C18:1) [periplasm] + Phosphate [cytosol]. Phosphatidylglycerophosphate transport via ABC system (n-C18:1, periplasm), encoded by k141_467_152 or k141_85_16. MetaNetX MNXR102558.
- 3 Sodium [periplasm] + Phosphate [periplasm] => 3 Sodium [cytosol] + Phosphate [cytosol]. Phosphate transport in via three Na+ symporter (periplasm), encoded by k141_13_85 or k141_193_38. MetaNetX MNXR102874.
- Sodium [periplasm] + (R)-Pantothenate [periplasm] => Sodium [cytosol] + (R)-Pantothenate [cytosol]. Pantothenate sodium symporter (periplasm), encoded by k141_146_11 or k141_448_16. Rhea 29927, 29928; MetaNetX MNXR103054.
- Propanal [cytosol] <=> Propanal [periplasm]. Propanal transport via channel (periplasm), no gene assigned. MetaNetX MNXR103071.
- H2O [cytosol] + Diphosphate [cytosol] => H+ [periplasm] + 2 Phosphate [cytosol]. Inorganic diphosphatase (one proton translocation) (periplasm) (EC 3.6.1.1), encoded by k141_443_76. Rhea 24576, 24577; KEGG R00004; MetaNetX MNXR100808.
- H+ [periplasm] + Propionate (n-C3:0) [periplasm] => H+ [cytosol] + Propionate (n-C3:0) [cytosol]. H+/Propionate symporter (periplasm), encoded by k141_102_5. MetaNetX MNXR103092.
- Sodium [periplasm] + Propionate (n-C3:0) [periplasm] => Sodium [cytosol] + Propionate (n-C3:0) [cytosol]. Na+/Propionate symporter (periplasm), encoded by k141_102_5 or k141_433_7. MetaNetX MNXR103093.

Subsystem: Transport, Inner Membrane